One subsystem of Model Exported from COBRA Toolbox (emilpaulitz/PCM), a genome-scale metabolic model of an organism or community that the file does not name: 10 reactions and 2 genes.

1. Phosphoglucomutase, EC 5.4.2.2
   beta-D-glucose 6-phosphate → Glucose 1-phosphate  (chloroplast)
   Genes: ATws_4_5G50410

2. Phosphoglucomutase (reversible), EC 5.4.2.2
   Glucose 1-phosphate → beta-D-glucose 6-phosphate  (chloroplast)
   Genes: ATws_4_5G50410

3. UDP-glucose:alpha-D-galactose-1-phosphate uridylyltransferase (reversible)
   UDP-alpha-D-galactose + 2 H+, proton + Glucose 1-phosphate → UDP-Glucose + alpha-D-Galactose 1-phosphate  (chloroplast)
   Note: Evidence and GPR from Uniprot or BRENDA

4. UDP-glucose:alpha-D-galactose-1-phosphate uridylyltransferase
   UDP-Glucose + alpha-D-Galactose 1-phosphate → UDP-alpha-D-galactose + 2 H+, proton + Glucose 1-phosphate  (chloroplast)
   Note: Evidence and GPR from Uniprot or BRENDA

5. UDPG epimerase (reversible), EC 5.1.3.2
   UDP-alpha-D-galactose → UDP-Glucose  (chloroplast)
   Genes: ATws_4_2G37610

6. UDPG epimerase, EC 5.1.3.2
   UDP-Glucose → UDP-alpha-D-galactose  (chloroplast)
   Genes: ATws_4_2G37610

7. ATP:alpha-D-galactose 1-phosphotransferase
   Adenosine 5-triphosphate + H+, proton + alpha-D-Galactose → Adenosine 5-diphosphate + alpha-D-Galactose 1-phosphate  (chloroplast)
   Note: Evidence and GPR from Uniprot or BRENDA

8. ATP:alpha-D-galactose 1-phosphotransferase (reversible)
   Adenosine 5-diphosphate + alpha-D-Galactose 1-phosphate → Adenosine 5-triphosphate + H+, proton + alpha-D-Galactose  (chloroplast)
   Note: Evidence and GPR from Uniprot or BRENDA

9. alpha-D-glucose 1,6-phosphomutase, EC 5.4.2.2
   2 H+, proton + Glucose 1-phosphate → D-Glucose 6-phosphate  (chloroplast)
   Genes: ATws_4_5G50410

10. alpha-D-glucose 1,6-phosphomutase (reversible), EC 5.4.2.2
   D-Glucose 6-phosphate → 2 H+, proton + Glucose 1-phosphate  (chloroplast)
   Genes: ATws_4_5G50410

Subsystem: MetaCyc:D-galactose degradation I (Leloir pathway)